One subsystem of Path2Models BMID000000141919, a genome-scale metabolic model of Ralstonia pickettii (strain 12J): 15 reactions and 20 genes.
The model assigns no subsystems; reactions are grouped by the KEGG pathway of their KEGG reaction, so a group may be only a fragment of its pathway. Arrows are two-way because the pipeline did not curate directions.

1. R07671, EC 2.7.1.69
   ascorbate + Protein N(pi)-phospho-L-histidine <-> Protein histidine + L-ascorbate-6-phosphate  (intracellular)
   Genes: Rpic_0202

2. L-Gulono-1,4-lactone lactonohydrolase, EC 3.1.1.17, 3.1.1.25
   H2O + L-gulono-1,4-lactone <-> H(+) + L-gulonate  (intracellular)
   Genes: Rpic_3985 or Rpic_4042

3. L-Arabinonate hydro-lyase, EC 4.2.1.25
   L-arabinonate <-> 2-dehydro-3-deoxy-L-arabinonate + H2O  (intracellular)
   Genes: Rpic_3005

4. 2-Dehydro-3-deoxy-L-arabinonate hydro-lyase, EC 4.2.1.43
   H2O + 2,5-dioxopentanoate <-> 2-dehydro-3-deoxy-L-arabinonate  (intracellular)
   Genes: Rpic_3006

5. L-Arabinono-1,4-lactone lactonohydrolase, EC 3.1.1.15
   H(+) + L-arabinonate <-> L-arabinono-1,4-lactone + H2O  (intracellular)
   Genes: Rpic_2994

6. L-Arabinose:NAD+ 1-oxidoreductase, EC 1.1.1.46
   H(+) + NADH(2-) + L-arabinono-1,4-lactone <-> L-arabinopyranose + NAD(+)  (intracellular)
   Genes: Rpic_3007

7. UDP-glucose:NAD+ 6-oxidoreductase, EC 1.1.1.22
   H2O + UDP-D-glucose(2-) + 2 NAD(+) <-> 3 H(+) + 2 NADH(2-) + UDP-alpha-D-glucuronate(3-)  (intracellular)
   Genes: Rpic_0783 or MetaCyc_GH94_788_MONOMER

8. D-Glucuronolactone:NAD+ oxidoreductase, EC 1.2.1.3
   3 H(+) + NADH(2-) + D-glucarate <-> D-glucurono-6,3-lactone + 2 H2O + NAD(+)  (intracellular)
   Genes: Rpic_2498 or Rpic_2566

9. R03277, EC 4.1.2.20
   pyruvate + 2-hydroxy-3-oxopropanoate <-> 2-dehydro-3-deoxy-D-glucarate(2-)  (intracellular)
   Genes: MetaCyc_GH94_1978_MONOMER

10. D-glucarate hydro-lyase, EC 4.2.1.40
   H2O + 2-dehydro-3-deoxy-D-glucarate(2-) <-> D-glucarate  (intracellular)
   Genes: Rpic_0946 or Rpic_4449

11. D-Glucarate hydro-lyase, EC 4.2.1.40
   H2O + 5-dehydro-4-deoxy-D-glucarate(2-) <-> D-glucarate  (intracellular)
   Genes: Rpic_0946 or Rpic_4449 or MetaCyc_GH94_955_MONOMER

12. 5-Dehydro-4-deoxy-D-glucarate tartronate-semialdehyde-lyase, EC 4.1.2.20
   pyruvate + 2-hydroxy-3-oxopropanoate <-> 5-dehydro-4-deoxy-D-glucarate(2-)  (intracellular)
   Genes: MetaCyc_GH94_1978_MONOMER

13. galactarate hydro-lyase (5-dehydro-4-deoxy-D-glucarate-forming), EC 4.2.1.42
   H2O + 5-dehydro-4-deoxy-D-glucarate(2-) <-> D-galactarate  (intracellular)
   Genes: Rpic_4448 or MetaCyc_GH94_4506_MONOMER

14. 5-Dehydro-4-deoxy-D-glucarate hydro-lyase (decarboxylating), EC 4.2.1.41
   H(+) + 5-dehydro-4-deoxy-D-glucarate(2-) <-> CO(2) + H2O + 2,5-dioxopentanoate  (intracellular)
   Genes: Rpic_4452 or MetaCyc_GH94_4510_MONOMER

15. 2,5-dioxopentanoate:NADP+ 5-oxidoreductase, EC 1.2.1.-, 1.2.1.26, 1.2.1.3
   H2O + NADP(+) + 2,5-dioxopentanoate <-> 2 H(+) + 2-oxoglutarate + NADPH  (intracellular)
   Genes: Rpic_2498 or Rpic_2566 or MetaCyc_GH94_3780_MONOMER

Genes: Rpic_0783, MetaCyc_GH94_788_MONOMER, Rpic_2498, Rpic_2566, MetaCyc_GH94_3780_MONOMER, Rpic_0202, Rpic_0946, Rpic_4449, MetaCyc_GH94_955_MONOMER, Rpic_4448, MetaCyc_GH94_4506_MONOMER, Rpic_4452, MetaCyc_GH94_4510_MONOMER, Rpic_3985, Rpic_4042, Rpic_3006, Rpic_3005, Rpic_3007, Rpic_2994, MetaCyc_GH94_1978_MONOMER

Subsystem: Ascorbate and aldarate metabolism